Pathway: Chloroalkane and chloroalkene degradation - Streptomyces sp. 71268
KEGG pathway strz00625
Organism: Streptomyces sp. 71268 (Prokaryotes > Bacteria > Actinomycetota > Streptomyces)
Derived from the reference map by orthology, which does not show that the pathway is active here.
Only part of this genome's gene assignments is listed here.
Class: Metabolism > Xenobiotics biodegradation and metabolism

Reactions
* Chloroacetaldehyde => Chloroacetic acid. Chloroacetaldehyde + NAD+ + H2O <=> Chloroacetic acid + NADH + H+ (R05286, EC 1.2.1.3). Catalysed by aldehyde dehydrogenase (NAD+): OYE22_00345, OYE22_05055, OYE22_18050, OYE22_20845.
* trans-3-Chloro-2-propene-1-ol => trans-3-Chloroallyl aldehyde. trans-3-Chloro-2-propene-1-ol + NAD+ <=> trans-3-Chloroallyl aldehyde + NADH + H+ (R05233, EC 1.1.1.1). Catalysed by S-(hydroxymethyl)glutathione dehydrogenase / alcohol dehydrogenase: OYE22_05050.
* trans-3-Chloroallyl aldehyde => trans-3-Chloroacrylic acid. trans-3-Chloroallyl aldehyde + H2O <=> trans-3-Chloroacrylic acid + 2 H+ (R05237, EC 1.2.1.3). Catalysed by aldehyde dehydrogenase (NAD+): OYE22_00345, OYE22_05055, OYE22_18050, OYE22_20845.
* cis-3-Chloro-2-propene-1-ol => cis-3-Chloroallyl aldehyde. cis-3-Chloro-2-propene-1-ol + NAD+ <=> cis-3-Chloroallyl aldehyde + NADH + H+ (R05234, EC 1.1.1.1). Catalysed by S-(hydroxymethyl)glutathione dehydrogenase / alcohol dehydrogenase: OYE22_05050.
* cis-3-Chloroallyl aldehyde => cis-3-Chloroacrylic acid. cis-3-Chloroallyl aldehyde + H2O <=> cis-3-Chloroacrylic acid + 2 H+ (R05238, EC 1.2.1.3). Catalysed by aldehyde dehydrogenase (NAD+): OYE22_00345, OYE22_05055, OYE22_18050, OYE22_20845.
